A KEGG organism pathway
Organism: Sphingobium sp. RSMS (Prokaryotes > Bacteria > Alphaproteobacteria > Sphingobium)
Derived from the reference map by orthology, which does not show that the pathway is active here.
Only part of this genome's gene assignments is listed here.

Reaction sequence 1 (genes listed for only part of it):
Step 1: L-Aspartate => 4-Phospho-L-aspartate. ATP + L-Aspartate <=> ADP + 4-Phospho-L-aspartate (R00480, EC 2.7.2.4). Catalysed by aspartate kinase: EGM87_02970, EGM87_10200.
Step 2: 4-Phospho-L-aspartate => L-Aspartate 4-semialdehyde. L-Aspartate 4-semialdehyde + Orthophosphate + NADP+ <=> 4-Phospho-L-aspartate + NADPH + H+ (R02291, EC 1.2.1.11). Catalysed by aspartate-semialdehyde dehydrogenase: EGM87_05990.
Step 3: L-Aspartate 4-semialdehyde <=> L-Homoserine. L-Homoserine + NAD+ <=> L-Aspartate 4-semialdehyde + NADH + H+ (R01773, EC 1.1.1.3). Catalysed by homoserine dehydrogenase: EGM87_17520. Alternatively: L-Homoserine + NADP+ <=> L-Aspartate 4-semialdehyde + NADPH + H+ (R01775, EC 1.1.1.3). Catalysed by homoserine dehydrogenase: EGM87_17520.
Step 4: L-Homoserine <=> O-Succinyl-L-homoserine. Succinyl-CoA + L-Homoserine <=> CoA + O-Succinyl-L-homoserine (R01777, EC 2.3.1.46). Catalysed by homoserine O-succinyltransferase/O-acetyltransferase: metA (EGM87_09995).
Step 5: O-Succinyl-L-homoserine => L-Cystathionine. O-Succinyl-L-homoserine + L-Cysteine <=> L-Cystathionine + Succinate (R03260, EC 2.5.1.48). Catalysed by cystathionine gamma-synthase: metB (EGM87_23810).
Step 6: From the product of step 3: L-Homoserine => O-Phospho-L-homoserine. Reaction R01771.
Step 7: O-Phospho-L-homoserine => L-Cystathionine. Reaction R13363.
Step 8: L-Cystathionine => L-Homocysteine. L-Cystathionine + H2O <=> L-Homocysteine + Ammonia + Pyruvate (R01286, EC 4.4.1.13). Catalysed by cysteine-S-conjugate beta-lyase: metC (EGM87_16965).
Step 9: L-Homocysteine => L-Methionine. 5-Methyltetrahydrofolate + L-Homocysteine <=> Tetrahydrofolate + L-Methionine (R00946, EC 2.1.1.13). Catalysed by 5-methyltetrahydrofolate--homocysteine methyltransferase: EGM87_11360, metH (EGM87_11365).

Reaction sequence 2 (genes listed for only part of it):
Step 1: L-Methionine => S-Adenosyl-L-methionine. Orthophosphate + Diphosphate + S-Adenosyl-L-methionine <=> ATP + L-Methionine + H2O (R00177, EC 2.5.1.6). Catalysed by S-adenosylmethionine synthetase: metK (EGM87_08780).
Step 2: S-Adenosyl-L-methionine => S-Adenosyl-L-homocysteine. Reaction R04858.
Step 3: S-Adenosyl-L-homocysteine => L-Homocysteine. S-Adenosyl-L-homocysteine + H2O <=> Adenosine + L-Homocysteine (R00192, EC 3.13.2.1). Catalysed by adenosylhomocysteinase: ahcY (EGM87_05955).
Step 4: L-Serine + L-Homocysteine => L-Cystathionine. Reaction R01290.

Further reactions:
5-Methylthio-D-ribose => S-Methyl-5-thio-D-ribose 1-phosphate. ATP + 5-Methylthio-D-ribose <=> ADP + S-Methyl-5-thio-D-ribose 1-phosphate (R04143, EC 2.7.1.100). Catalysed by 5-methylthioribose kinase: mtnK (EGM87_18990).
5'-Methylthioadenosine => S-Methyl-5-thio-D-ribose 1-phosphate. 5'-Methylthioadenosine + Orthophosphate <=> Adenine + S-Methyl-5-thio-D-ribose 1-phosphate (R01402, EC 2.4.2.28). Catalysed by purine-nucleoside/S-methyl-5'-thioadenosine phosphorylase / adenosine deaminase: pgeF (EGM87_14970).
S-Methyl-5-thio-D-ribose 1-phosphate <=> S-Methyl-5-thio-D-ribulose 1-phosphate (R04420, EC 5.3.1.23). Catalysed by methylthioribose-1-phosphate isomerase: mtnA (EGM87_18995).
2,3-Diketo-5-methylthiopentyl-1-phosphate => 1,2-Dihydroxy-5-(methylthio)pent-1-en-3-one. 2,3-Diketo-5-methylthiopentyl-1-phosphate + H2O <=> 1,2-Dihydroxy-5-(methylthio)pent-1-en-3-one + Orthophosphate (R07395, EC 3.1.3.77). Catalysed by enolase-phosphatase E1: mtnC (EGM87_18985).
L-Serine <=> O-Acetyl-L-serine. L-Serine + Acetyl-CoA <=> O-Acetyl-L-serine + CoA (R00586, EC 2.3.1.30). Catalysed by serine O-acetyltransferase: EGM87_07750.
L-Methionine => Methanethiol. L-Methionine + H2O <=> Methanethiol + Ammonia + 2-Oxobutanoate (R00654, EC 4.4.1.11). Catalysed by methionine-gamma-lyase: EGM87_14880.
L-Homoserine => O-Acetyl-L-homoserine. Acetyl-CoA + L-Homoserine <=> CoA + O-Acetyl-L-homoserine (R01776, EC 2.3.1.31). Catalysed by homoserine O-succinyltransferase/O-acetyltransferase: metA.
O-Acetyl-L-homoserine => L-Homocysteine. O-Acetyl-L-homoserine + Thiosulfate + Thioredoxin + H+ <=> L-Homocysteine + Sulfite + Thioredoxin disulfide + Acetate (R02026). Catalysed by cystathionine gamma-synthase: metB.
O-Acetyl-L-homoserine => L-Cystathionine. O-Acetyl-L-homoserine + L-Cysteine <=> L-Cystathionine + Acetate (R03217, EC 2.5.1.48). Catalysed by cystathionine gamma-synthase: metB.
O-Succinyl-L-homoserine => 2-Oxobutanoate. O-Succinyl-L-homoserine + H2O <=> 2-Oxobutanoate + Succinate + Ammonia (R00999, EC 2.5.1.48). Catalysed by cystathionine gamma-synthase: metB.
2-Oxobutanoate <=> (S)-2-Aminobutanoate. (S)-2-Aminobutanoate + 2-Oxoglutarate <=> 2-Oxobutanoate + L-Glutamate (R10991, EC 2.6.1.42). Catalysed by branched-chain amino acid aminotransferase: EGM87_13180.
O-Succinyl-L-homoserine => L-Homocysteine. O-Succinyl-L-homoserine + Hydrogen sulfide <=> L-Homocysteine + Succinate (R01288, EC 2.5.1.48, 2.5.1.-). Catalysed by cystathionine gamma-synthase: metB; O-succinylhomoserine sulfhydrylase: metZ (EGM87_03300).
L-Cysteine <=> Pyruvate. L-Cysteine + H2O <=> Hydrogen sulfide + Pyruvate + Ammonia (R00782, EC 4.4.1.13). Catalysed by cysteine-S-conjugate beta-lyase: metC.
3-Sulfino-L-alanine => 3-Sulfinylpyruvate. 3-Sulfino-L-alanine + 2-Oxoglutarate <=> 3-Sulfinylpyruvate + L-Glutamate (R02619, EC 2.6.1.1). Catalysed by aspartate aminotransferase: EGM87_18125.
L-Cysteine <=> Mercaptopyruvate. L-Cysteine + 2-Oxoglutarate <=> Mercaptopyruvate + Glutamate (R00896, EC 2.6.1.1). Catalysed by aspartate aminotransferase: EGM87_18125.
L-Cysteate <=> 3-Sulfopyruvate. L-Cysteate + 2-Oxoglutarate <=> 3-Sulfopyruvate + L-Glutamate (R02433, EC 2.6.1.1). Catalysed by aspartate aminotransferase: EGM87_18125.
L-Cystine => Thiocysteine. L-Cystine + H2O <=> Pyruvate + Ammonia + Thiocysteine (R02408, EC 4.4.1.13). Catalysed by cysteine-S-conjugate beta-lyase: metC.
3-Phosphonooxypyruvate <=> 3-Phospho-D-glycerate. 3-Phospho-D-glycerate + NAD+ <=> 3-Phosphonooxypyruvate + NADH + H+ (R01513, EC 1.1.1.95). Catalysed by D-3-phosphoglycerate dehydrogenase / 2-oxoglutarate reductase: serA (EGM87_15590).
(2R)-3-Sulfolactate <=> 3-Sulfopyruvate. (2R)-3-Sulfolactate + NAD+ <=> 3-Sulfopyruvate + NADH + H+ (R07136, EC 1.1.1.37). Catalysed by malate dehydrogenase: mdh (EGM87_01360).

The pathway described above: Cysteine and methionine metabolism - Sphingobium sp. RSMS
KEGG pathway sprs00270
Class: Metabolism > Amino acid metabolism

Modules complete in this genome:
Cysteine biosynthesis, serine => cysteine (M00021)
Methionine biosynthesis, aspartate => homoserine => methionine (M00017)
